Cardiolipin Biosynthesis CL(14:0/14:0/14:0/24:1(9Z)) (SMP0007223, PW008081)

Organism: Saccharomyces cerevisiae
Category: Metabolite Pathway / Metabolic

Description:
The biosynthesis of cardiolipin (CL) begins in the endoplasmic reticulum. Glycerone phosphate interacts with an NADPH resulting in the release of NADP and glycerol 3-phosphate. Glycerol 3-phosphate reacts with glycerol-3-phosphate O-acyltransferase resulting in the release of 1-acyl-sn-glycerol 3-phosphate (lysophosphatidic acid or LysoPA). The resulting compound reacts with an acyl-CoA via lysophosphatidate acyltransferase, resulting in the release of a phosphatidic acid (PA or 1,2-diacyl-sn-glycerol 3-phosphate). Phosphatidic acid is transported to the mitochondrial outer membrane. Once in, it gets transported into the mitochondrial inner membrane. The phosphatidic acid reacts with cytidine triphosphate through a phosphatidate cytidyltransferase resulting in the release of a CDP-diacylglycerol (CDP-DG). The resulting compound reacts with a glycerol 3-phosphate through a CDP-diacylglycerol-glycerol-3-phosphate 3-phosphatidyltransferase resulting in the release of cytidine monophosphate and phosphatidylglycerophosphate (PGP). PGP reacts with phosphatidylglycerophosphatase GEP4 resulting in the release of phosphatidylglycerol (PG). PG reacts with a CDP-DG through a cardiolipin synthase resulting in the release of CL and cytidine monophosphate. Cardiolipin remodelling begins with the removal of an acyl chain to form 1-monolysocardiolipin (1-MLCL) via the lipase Cld1p. This is followed by the enzyme Taz1p transferring an acyl chain from a phospholipid (e.g. phosphatidylcholine) to reform cardiolipin.

Proteins:
Glycerol-3-phosphate O-acyltransferase 2 (GPT2, P36148); Glycerol-3-phosphate O-acyltransferase 1 (SCT1, P32784); acyl-CoA:lyso-phospholipid acyltransferase (ALE1, Q08548); Probable 1-acyl-sn-glycerol-3-phosphate acyltransferase (SLC1, P33333); Lipase 4 (TGL4, P36165); Lysophosphatidic acid:oleoyl-CoA acyltransferase 1 (LOA1, Q06508); Lipase 5 (TGL5, Q12043); CDP-diacylglycerol--glycerol-3-phosphate 3-phosphatidyltransferase (PGS1, P25578); Phosphatidate cytidylyltransferase, mitochondrial (TAM41, P53230); Phosphatidylglycerophosphatase GEP4, mitochondrial (GEP4, P38812); Protein UPS1, mitochondrial (UPS1, Q05776); Mitochondrial distribution and morphology protein 34 (MDM34, P53083); Phosphatidate cytidylyltransferase (CDS1, P38221); Mitochondrial distribution and morphology protein 35 (MDM35, O60200); Maintenance of mitochondrial morphology protein 1 (MMM1, P41800); Mitochondrial distribution and morphology protein 10 (MDM10, P18409); Mitochondrial distribution and morphology protein 12 (MDM12, Q92328); Cardiolipin synthase (CMP-forming) (CRD1, Q07560); lipase Cldp1 (CENPK1137D_3078, N1P9W4); transacylase Taz1p (CENPK1137D_1833, N1NWI7)

Metabolites:
(2E)-Hexadecenoyl-CoA; 1-MLCL(0:0/14:0/14:0/14:0); 1-palmitoylglycerol 3-phosphate; 2-MLCL(14:0/14:0/14:0/0:0); CDP-DG(14:0/14:0); CDP-DG(14:0/24:1(9Z)); CL(14:0/14:0/14:0/24:1(9Z)); Coenzyme A; Cytidine monophosphate; Cytidine triphosphate; Glycerol 3-phosphate; Glycerone phosphate; Hydrogen Ion; NADP; NADPH; PA(14:0/14:0); PG(14:0/14:0); PGP(14:0/14:0); Palmityl-CoA; Phosphate; Pyrophosphate; Water

Reactions and transport:
1. Hydrogen Ion + Glycerone phosphate + NADPH => NADP + Glycerol 3-phosphate
2. (2E)-Hexadecenoyl-CoA + Glycerol 3-phosphate => Coenzyme A + 1-palmitoylglycerol 3-phosphate; catalyst: Glycerol-3-phosphate O-acyltransferase (GPT2, SCT1)
3. Palmityl-CoA + 1-palmitoylglycerol 3-phosphate => Coenzyme A + PA(14:0/14:0); catalyst: oleoyl-CoA: lysophosphatidate acyltransferase (LOA1, ALE1, TGL4, SLC1, TGL5)
4. Transport: PA(14:0/14:0) [Mitochondrial Outer Membrane] => PA(14:0/14:0) [Inner Membrane]; transporter: Ups1/Mdm35p heterodimer (UPS1, MDM35)
5. Transport: PA(14:0/14:0) [Endoplasmic Reticulum] => PA(14:0/14:0) [Mitochondrial Outer Membrane]; transporter: ERMES COMPLEX (MMM1, MDM12, MDM10, MDM34)
6. PA(14:0/14:0) + Cytidine triphosphate + Hydrogen Ion => CDP-DG(14:0/14:0) + Pyrophosphate; catalyst: Phosphatidate cytidylyltransferase (CDS1, TAM41); EC 2.7.7.41
7. CDP-DG(14:0/14:0) + Glycerol 3-phosphate => Cytidine monophosphate + Hydrogen Ion + PGP(14:0/14:0); catalyst: CDP-diacylglycerol--glycerol-3-phosphate 3-phosphatidyltransferase (PGS1); EC 2.7.8.5
8. Water + PGP(14:0/14:0) => PG(14:0/14:0) + Phosphate; catalyst: Phosphatidylglycerophosphatase GEP4, mitochondrial (GEP4); EC 3.1.3.27
9. CDP-DG(14:0/24:1(9Z)) + PG(14:0/14:0) => Cytidine monophosphate + Hydrogen Ion + CL(14:0/14:0/14:0/24:1(9Z)); catalyst: Cardiolipin synthase (CMP-forming) (CRD1); EC 2.7.8.41
10. CL(14:0/14:0/14:0/24:1(9Z)) => CL(14:0/14:0/14:0/24:1(9Z)) (the change is not specified)
11. CL(14:0/14:0/14:0/24:1(9Z)) => 1-MLCL(0:0/14:0/14:0/14:0); catalyst: lipase Cldp1 (CENPK1137D_3078)
12. 1-MLCL(0:0/14:0/14:0/14:0) => 2-MLCL(14:0/14:0/14:0/0:0)
13. 2-MLCL(14:0/14:0/14:0/0:0) => 2-MLCL(14:0/14:0/14:0/0:0) (the change is not specified)
14. 2-MLCL(14:0/14:0/14:0/0:0) => CL(14:0/14:0/14:0/24:1(9Z)); catalyst: transacylase Taz1p (CENPK1137D_1833)

References:
PMID 8196651, PMID 7961476, PMID 15210723, PMID 7476212, PMID 8789261, PMID 9169874, PMID 11544256, PMID 8196765, PMID 24374639, PMID 7608137, PMID 1332308, PMID 8972579, PMID 8203164